Pathway: Folate biosynthesis - Rickettsia prowazekii Breinl
KEGG pathway rpl00790
Organism: Rickettsia prowazekii Breinl (Prokaryotes > Bacteria > Alphaproteobacteria > Rickettsia)
Genes are placed on KEGG's reference pathway by orthology. The organism may not use every step.
Class: Metabolism > Metabolism of cofactors and vitamins

## PreQ1 biosynthesis, GTP => 7-Aminomethyl-7-deazaguanine (module M00988, complete in this genome)
(1) GTP => Formamidopyrimidine nucleoside triphosphate. GTP + H2O <=> Formamidopyrimidine nucleoside triphosphate (R00428, EC 3.5.4.16). Catalysed by GTP cyclohydrolase IA: H375_2280.
(2) Formamidopyrimidine nucleoside triphosphate => 2,5-Diaminopyrimidine nucleoside triphosphate. Formamidopyrimidine nucleoside triphosphate + H2O <=> 2,5-Diaminopyrimidine nucleoside triphosphate + Formate (R05046, EC 3.5.4.16). Catalysed by GTP cyclohydrolase IA: H375_2280.
(3) 2,5-Diaminopyrimidine nucleoside triphosphate <=> 2,5-Diamino-6-(5'-triphosphoryl-3',4'-trihydroxy-2'-oxopentyl)-amino-4-oxopyrimidine (R05048, EC 3.5.4.16). Catalysed by GTP cyclohydrolase IA: H375_2280.
(4) 2,5-Diamino-6-(5'-triphosphoryl-3',4'-trihydroxy-2'-oxopentyl)-amino-4-oxopyrimidine => 7,8-Dihydroneopterin 3'-triphosphate. 7,8-Dihydroneopterin 3'-triphosphate + H2O <=> 2,5-Diamino-6-(5'-triphosphoryl-3',4'-trihydroxy-2'-oxopentyl)-amino-4-oxopyrimidine (R04639, EC 3.5.4.16). Catalysed by GTP cyclohydrolase IA: H375_2280.
(5) 7,8-Dihydroneopterin 3'-triphosphate => 6-Carboxy-5,6,7,8-tetrahydropterin. 7,8-Dihydroneopterin 3'-triphosphate + H2O <=> 6-Carboxy-5,6,7,8-tetrahydropterin + Acetaldehyde + Triphosphate (R09959, EC 4.1.2.50). Catalysed by 6-pyruvoyltetrahydropterin/6-carboxytetrahydropterin synthase: H375_4460.
(6) 6-Carboxy-5,6,7,8-tetrahydropterin => 7-Carboxy-7-carbaguanine. 6-Carboxy-5,6,7,8-tetrahydropterin <=> 7-Carboxy-7-carbaguanine + Ammonia (R10002, EC 4.3.99.3). Catalysed by 7-carboxy-7-deazaguanine synthase: H375_60.
(7) 7-Carboxy-7-carbaguanine => 7-Cyano-7-carbaguanine. 2 ATP + Ammonia + 7-Carboxy-7-carbaguanine <=> 2 AMP + 2 Diphosphate + 7-Cyano-7-carbaguanine (R09978, EC 6.3.4.20). Catalysed by 7-cyano-7-deazaguanine synthase: H375_8380.
(8) 7-Cyano-7-carbaguanine => 7-Aminomethyl-7-carbaguanine. 7-Aminomethyl-7-carbaguanine + 2 NADP+ <=> 7-Cyano-7-carbaguanine + 2 NADPH + 2 H+ (R07605, EC 1.7.1.13). Catalysed by 7-cyano-7-deazaguanine reductase: H375_5580.

## Further reactions
Dihydropteroate => Dihydrofolate. ATP + Dihydropteroate + L-Glutamate <=> ADP + Orthophosphate + Dihydrofolate (R02237, EC 6.3.2.12, 6.3.2.17). Catalysed by dihydrofolate synthase / folylpolyglutamate synthase: H375_790.
7,8-Dihydroneopterin 3'-triphosphate => 6-Pyruvoyltetrahydropterin. 7,8-Dihydroneopterin 3'-triphosphate <=> 6-Pyruvoyltetrahydropterin + Triphosphate (R04286, EC 4.2.3.12). Catalysed by 6-pyruvoyltetrahydropterin/6-carboxytetrahydropterin synthase: H375_4460.
Tetrahydrofolate <=> THF-L-glutamate. ATP + Tetrahydrofolate + L-Glutamate <=> ADP + Orthophosphate + THF-L-glutamate (R00942, EC 6.3.2.17). Catalysed by dihydrofolate synthase / folylpolyglutamate synthase: H375_790.
THF-polyglutamate <=> THF-polyglutamate. ATP + THF-polyglutamate(n) + L-Glutamate <=> ADP + Orthophosphate + THF-polyglutamate(n+1) (R04241, EC 6.3.2.17). Catalysed by dihydrofolate synthase / folylpolyglutamate synthase: H375_790.

## Modules complete in this genome
PreQ1 biosynthesis, GTP => 7-Aminomethyl-7-deazaguanine (M00988)
